One subsystem of BiGGr 562_33282, a genome-scale metabolic model of Escherichia coli (genome 562.33282): 8 reactions and 12 genes.
The model file names no subsystems; reactions are grouped by the subsystem or pathway that their identifiers have in BiGG, VMH, KEGG or MetaCyc, so a group may be only a fragment of its pathway.

- L-alanine <=> D-alanine in the cytosol. alanine racemase (EC 5.1.1.1), encoded by MJBJOAOO_02264 or MJBJOAOO_04470.
- 2-oxoglutarate(2-) + L-alanine <=> L-glutamate(1-) + pyruvate in the cytosol. L-alanine transaminase (EC 2.6.1.2), encoded by MJBJOAOO_01479 or MJBJOAOO_01402.
- 2-oxoglutarate(2-) + L-aspartate(1-) <=> L-glutamate(1-) + oxaloacetate(2-) in the cytosol. aspartate transaminase (EC 2.6.1.1), encoded by MJBJOAOO_01956 or MJBJOAOO_04469.
- L-asparagine + water => L-aspartate(1-) + ammonium in the periplasm. L-asparaginase (EC 3.5.1.1, 3.5.1.38, 3.5.5.4), encoded by MJBJOAOO_00810.
- L-aspartate(1-) => fumarate(2-) + ammonium in the cytosol. L-aspartase (EC 4.3.1.1), encoded by MJBJOAOO_04386.
- L-asparagine + water => L-aspartate(1-) + ammonium in the cytosol. L-asparaginase (EC 3.5.1.1, 3.5.1.38, 3.5.5.4), encoded by MJBJOAOO_02859 or MJBJOAOO_01808.
- L-aspartate(1-) + ATP(4-) + ammonium => adenosine 5'-monophosphate(2-) + L-asparagine + hydron + diphosphate(3-) in the cytosol. asparagine synthetase (EC 6.3.1.1, 6.3.5.4), encoded by MJBJOAOO_04802 or MJBJOAOO_03389.
- L-aspartate(1-) + ATP(4-) + L-glutamine + water => adenosine 5'-monophosphate(2-) + L-asparagine + L-glutamate(1-) + hydron + diphosphate(3-) in the cytosol. asparagine synthase (glutamine-hydrolysing) (EC 6.3.5.4), encoded by MJBJOAOO_03389.

Genes: MJBJOAOO_02264, MJBJOAOO_04470, MJBJOAOO_01479, MJBJOAOO_01402, MJBJOAOO_01956, MJBJOAOO_04469, MJBJOAOO_04386, MJBJOAOO_02859, MJBJOAOO_01808, MJBJOAOO_04802, MJBJOAOO_03389, MJBJOAOO_00810

Subsystem: Alanine and Aspartate Metabolism